Riboflavin metabolism in an organism or community that the file does not name
Subsystem of Flavobacterium_sp_A33_bc77_testmultiplegenomes (TheMEMOLab/SalmonMicrobialGenomeAtlas_SMGA), a genome-scale metabolic model of an organism or community that the file does not name. It holds 9 reactions and 6 genes.
The model file names no subsystems; reactions are grouped by the subsystem or pathway that their identifiers have in BiGG, VMH, KEGG or MetaCyc, so a group may be only a fragment of its pathway.

reaction | equation | compartment | EC | gene rule | PMID
GTP 7 8 8 9 dihydrolase diphosphate forming | 3 H2O + GTP => 3 H+ + Diphosphate + Formate + 2 5 Diamino 6 hydroxy 4 5 phosphoribosylamino pyrimidine | cytosol | 3.5.4.25 | Flavobacterium_sp._A33_bc77__testmultiplegenomes.RAST.CDS.1094 | -
2 5 Diamino 6 hydroxy 4 5 phosphoribosylamino pyrimidine 2 aminohydrolase | H2O + H+ + 2 5 Diamino 6 hydroxy 4 5 phosphoribosylamino pyrimidine => Ammonium + 5-Amino-6-(5'-phosphoribosylamino)uracil | cytosol | 3.5.4.26 | Flavobacterium_sp._A33_bc77__testmultiplegenomes.RAST.CDS.1733 | -
5 amino 6 5 phosphoribitylaminouracil NADP plus 1 oxidoreductase | NADP+ + 5-Amino-6-(5'-phosphoribitylamino)uracil <=> H+ + NADPH + 5-Amino-6-(5'-phosphoribosylamino)uracil | cytosol | 1.1.1.193 | Flavobacterium_sp._A33_bc77__testmultiplegenomes.RAST.CDS.1733 | -
D ribulose 5 phosphate formate lyase L 3 4 dihydroxybutan 2 one 4 phosphate forming | D-Ribulose 5-phosphate => H+ + Formate + 3,4-dihydroxy-2-butanone 4-phosphate | cytosol | 4.1.99.12 | Flavobacterium_sp._A33_bc77__testmultiplegenomes.RAST.CDS.1094 or Flavobacterium_sp._A33_bc77__testmultiplegenomes.RAST.CDS.633 | -
5 amino 6 D ribitylaminouracil butanedionetransferase | 4-(1-D-Ribitylamino)-5-aminouracil + 3,4-dihydroxy-2-butanone 4-phosphate => 2 H2O + H+ + Phosphate + 6,7-Dimethyl-8-(1-D-ribityl)lumazine | cytosol | 2.5.1.78 | Flavobacterium_sp._A33_bc77__testmultiplegenomes.RAST.CDS.3406 | -
6 7 Dimethyl 8 1 D ribityllumazine 6 7 dimethyl 8 1 D ribityllumazine 2 3 butanediyltransferase | H+ + 2 6,7-Dimethyl-8-(1-D-ribityl)lumazine => Riboflavin + 4-(1-D-Ribitylamino)-5-aminouracil | cytosol | 2.5.1.9 | Flavobacterium_sp._A33_bc77__testmultiplegenomes.RAST.CDS.2289 | -
ATP riboflavin 5 phosphotransferase | ATP + Riboflavin <=> H+ + ADP + FMN | cytosol | 2.7.1.26 | Flavobacterium_sp._A33_bc77__testmultiplegenomes.RAST.CDS.2749 | -
ATP FMN adenylyltransferase | ATP + FMN => Diphosphate + FAD | cytosol | 2.7.7.2 | Flavobacterium_sp._A33_bc77__testmultiplegenomes.RAST.CDS.2749 | -
2 5 diamino 6 ribitylamino 43H pyrimidinone 5 phosphate deaminase | H2O + H+ + 2,5-diamino-6-ribitylamino-4(3H)-pyrimidinone 5'-phosphate => Ammonium + 5-Amino-6-(5'-phosphoribitylamino)uracil | cytosol | 3.5.4.- | Flavobacterium_sp._A33_bc77__testmultiplegenomes.RAST.CDS.1733 | -